Cardiolipin Biosynthesis CL(16:1(9Z)/18:0/20:3(11Z,14Z,17Z)/16:0) (SMP0284263)

Organism: Mus musculus
Category: Metabolite Pathway / Metabolic

Summary:
Cardiolipin (CL) is an important component of the inner mitochondrial membrane where it constitutes about 20% of the total lipid composition. It is essential for the optimal function of numerous enzymes that are involved in mitochondrial energy metabolism (Wikipedia). Cardiolipin biosynthesis occurs mainly in the mitochondria, but there also exists an alternative synthesis route for CDP-diacylglycerol that takes place in the endoplasmic reticulum. This second route may supplement this pathway. All membrane-localized enzymes are coloured dark green in the image. First, dihydroxyacetone phosphate (or glycerone phosphate) from glycolysis is used by the cytosolic enzyme glycerol-3-phosphate dehydrogenase [NAD(+)] to synthesize sn-glycerol 3-phosphate. Second, the mitochondrial outer membrane enzyme glycerol-3-phosphate acyltransferase esterifies an acyl-group to the sn-1 position of sn-glycerol 3-phosphate to form 1-acyl-sn-glycerol 3-phosphate (lysophosphatidic acid or LPA). Third, the enzyme 1-acyl-sn-glycerol-3-phosphate acyltransferase converts LPA into phosphatidic acid (PA or 1,2-diacyl-sn-glycerol 3-phosphate) by esterifying an acyl-group to the sn-2 position of the glycerol backbone. PA is then transferred to the inner mitochondrial membrane to continue cardiolipin synthesis. Fourth, magnesium-dependent phosphatidate cytidylyltransferase catalyzes the conversion of PA into CDP-diacylglycerol. Fifth, CDP-diacylglycerol--glycerol-3-phosphate 3-phosphatidyltransferase synthesizes phosphatidylglycerophosphate (PGP). Sixth, phosphatidylglycerophosphatase and protein-tyrosine phosphatase dephosphorylates PGP to form phosphatidylglycerol (PG). Last, cardiolipin synthase catalyzes the synthesis of cardiolipin by transferring a phosphatidyl group from a second CDP-diacylglycerol to PG. It requires a divalent metal cation cofactor.

Proteins:
Glycerol-3-phosphate dehydrogenase [NAD(+)], cytoplasmic (Gpd1, P13707); Glycerol-3-phosphate dehydrogenase [NAD(+)], cytoplasmic (Gpd1, Q5DTS5); 1-Acyl-sn-glycerol-3-phosphate acyltransferase epsilon (Agpat5, Q9D1E8); 1-acyl-sn-glycerol-3-phosphate acyltransferase epsilon (Agpat5, Q8CGN6); Phosphatidate cytidylyltransferase 2 (Cds2, Q99L43); Phosphatidate cytidylyltransferase 2 (Cds2, Q6NSU1); CDP-diacylglycerol--glycerol-3-phosphate 3-phosphatidyltransferase, mitochondrial (Pgs1, Q8BHF7); CDP-diacylglycerol--glycerol-3-phosphate 3-phosphatidyltransferase, mitochondrial (Pgs1, Q8R4R7); Phosphatidylglycerophosphatase and protein-tyrosine phosphatase 1 (Ptpmt1, Q66GT5); Phosphatidylglycerophosphatase and protein-tyrosine phosphatase 1 (Ptpmt1, Q9D622); Glycerol-3-phosphate acyltransferase; Cardiolipin synthase

Genes in the diagram:
Gpam, Crls1

Metabolites:
CDP-DG(16:1(9Z)/18:0); Coenzyme A; Cytidine monophosphate; Cytidine triphosphate; Dihydroxyacetone phosphate; Glycerol 3-phosphate; Hydrogen Ion; LysoPA(16:1(9Z)/0:0); NAD; NADH; PA(16:1(9Z)/18:0); PG(16:0/16:0); PGP(16:1(9Z)/18:0); Phosphate; Pyrophosphate; Stearoyl-CoA; Water

Reactions among these elements:
1. Dihydroxyacetone phosphate + NADH => Glycerol 3-phosphate + NAD; enzyme: Glycerol-3-phosphate dehydrogenase [NAD(+)], cytoplasmic (Gpd1)
2. LysoPA(16:1(9Z)/0:0) + Stearoyl-CoA => PA(16:1(9Z)/18:0) + Coenzyme A; enzyme: 1-Acyl-sn-glycerol-3-phosphate acyltransferase epsilon (Agpat5)
3. Cytidine triphosphate + PA(16:1(9Z)/18:0) => Pyrophosphate + CDP-DG(16:1(9Z)/18:0); enzyme: Phosphatidate cytidylyltransferase 2 (Cds2)
4. CDP-DG(16:1(9Z)/18:0) + Glycerol 3-phosphate => PGP(16:1(9Z)/18:0) + Cytidine monophosphate; enzyme: CDP-diacylglycerol--glycerol-3-phosphate 3-phosphatidyltransferase, mitochondrial (Pgs1)

References:
PMID 3027100, PMID 3755721, PMID 3015943, PMID 1721057, PMID 16682971, PMID 16141072